A KEGG organism pathway
Organism: Leisingera sp. NJS201 (Prokaryotes > Bacteria > Alphaproteobacteria > Leisingera)
Derived from the reference map by orthology, which does not show that the pathway is active here.

Reaction sequence 1
(1) Acetyl-CoA + Oxaloacetate <=> Citrate. Citrate + CoA <=> Acetyl-CoA + H2O + Oxaloacetate (R00351, EC 2.3.3.1). Catalysed by citrate synthase: ETW23_10075.
(2) Citrate <=> Isocitrate. Citrate <=> cis-Aconitate + H2O (R01325, EC 4.2.1.3). Catalysed by aconitate hydratase: acnA (ETW23_10645). Then: Isocitrate <=> cis-Aconitate + H2O (R01900, EC 4.2.1.3). Catalysed by aconitate hydratase: acnA. Alternatively: Citrate <=> Isocitrate (R01324, EC 4.2.1.3). Catalysed by aconitate hydratase: acnA.
(3) Isocitrate => 2-Oxoglutarate. Isocitrate + NADP+ <=> Oxalosuccinate + NADPH + H+ (R01899, EC 1.1.1.42). Catalysed by isocitrate dehydrogenase: ETW23_14360. Then: Oxalosuccinate <=> 2-Oxoglutarate + CO2 (R00268, EC 1.1.1.42). Catalysed by isocitrate dehydrogenase: ETW23_14360. Alternatively: Isocitrate + NADP+ <=> 2-Oxoglutarate + CO2 + NADPH + H+ (R00267, EC 1.1.1.42). Catalysed by isocitrate dehydrogenase: ETW23_14360.
(4) 2-Oxoglutarate + Enzyme N6-(lipoyl)lysine => [Dihydrolipoyllysine-residue succinyltransferase] S-succinyldihydrolipoyllysine. 2-Oxoglutarate + Thiamin diphosphate <=> 3-Carboxy-1-hydroxypropyl-ThPP + CO2 (R00621, EC 1.2.4.2). Catalysed by 2-oxoglutarate dehydrogenase E1 component: ETW23_16120. Then: 3-Carboxy-1-hydroxypropyl-ThPP + Enzyme N6-(lipoyl)lysine <=> [Dihydrolipoyllysine-residue succinyltransferase] S-succinyldihydrolipoyllysine + Thiamin diphosphate (R03316, EC 1.2.4.2). Catalysed by 2-oxoglutarate dehydrogenase E1 component: ETW23_16120. Alternatively: 2-Oxoglutarate + Enzyme N6-(lipoyl)lysine <=> [Dihydrolipoyllysine-residue succinyltransferase] S-succinyldihydrolipoyllysine + CO2 (R01700, EC 1.2.4.2). Catalysed by 2-oxoglutarate dehydrogenase E1 component: ETW23_16120.
(5) [Dihydrolipoyllysine-residue succinyltransferase] S-succinyldihydrolipoyllysine <=> Succinyl-CoA + Enzyme N6-(dihydrolipoyl)lysine. Succinyl-CoA + Enzyme N6-(dihydrolipoyl)lysine <=> CoA + [Dihydrolipoyllysine-residue succinyltransferase] S-succinyldihydrolipoyllysine (R02570, EC 2.3.1.61). Catalysed by 2-oxoglutarate dehydrogenase E2 component (dihydrolipoamide succinyltransferase): odhB (ETW23_16125).
(6) Enzyme N6-(dihydrolipoyl)lysine <=> Enzyme N6-(lipoyl)lysine. Enzyme N6-(dihydrolipoyl)lysine + NAD+ <=> Enzyme N6-(lipoyl)lysine + NADH + H+ (R07618, EC 1.8.1.4). Catalysed by dihydrolipoyl dehydrogenase: lpdA (ETW23_10225), lpdA (ETW23_16145).
(7) Succinyl-CoA <=> Succinate. ATP + Succinate + CoA <=> ADP + Orthophosphate + Succinyl-CoA (R00405, EC 6.2.1.5). Catalysed by succinyl-CoA synthetase alpha subunit: sucD (ETW23_16110); succinyl-CoA synthetase beta subunit: ETW23_16100.
(8) Succinate <=> Fumarate. Quinone + Succinate <=> Hydroquinone + Fumarate (R02164, EC 1.3.5.1). Catalysed by succinate dehydrogenase flavoprotein subunit: ETW23_16010; succinate dehydrogenase iron-sulfur subunit: ETW23_16005; succinate dehydrogenase cytochrome b subunit: sdhC (ETW23_16020); succinate dehydrogenase membrane anchor subunit: sdhD (ETW23_16015).
(9) Fumarate <=> (S)-Malate. (S)-Malate <=> Fumarate + H2O (R01082, EC 4.2.1.2). Catalysed by fumarate hydratase, class II: fumC (ETW23_11120).
(10) (S)-Malate <=> Oxaloacetate. (S)-Malate + NAD+ <=> Oxaloacetate + NADH + H+ (R00342, EC 1.1.1.37). Catalysed by malate dehydrogenase: mdh (ETW23_16095).

Reaction sequence 2
(1) Pyruvate + Thiamin diphosphate => 2-(alpha-Hydroxyethyl)thiamine diphosphate. Pyruvate + Thiamin diphosphate <=> 2-(alpha-Hydroxyethyl)thiamine diphosphate + CO2 (R00014, EC 1.2.4.1). Catalysed by pyruvate dehydrogenase E1 component subunit alpha: pdhA (ETW23_10305); pyruvate dehydrogenase E1 component subunit beta: ETW23_10315; pyruvate dehydrogenase E1 component: ETW23_22360.
(2) 2-(alpha-Hydroxyethyl)thiamine diphosphate + Enzyme N6-(lipoyl)lysine <=> [Dihydrolipoyllysine-residue acetyltransferase] S-acetyldihydrolipoyllysine + Thiamin diphosphate (R03270, EC 1.2.4.1). Catalysed by pyruvate dehydrogenase E1 component subunit alpha: pdhA; pyruvate dehydrogenase E1 component subunit beta: ETW23_10315; pyruvate dehydrogenase E1 component: ETW23_22360.
(3) [Dihydrolipoyllysine-residue acetyltransferase] S-acetyldihydrolipoyllysine <=> Acetyl-CoA + Enzyme N6-(dihydrolipoyl)lysine. Acetyl-CoA + Enzyme N6-(dihydrolipoyl)lysine <=> CoA + [Dihydrolipoyllysine-residue acetyltransferase] S-acetyldihydrolipoyllysine (R02569, EC 2.3.1.12). Catalysed by pyruvate dehydrogenase E2 component (dihydrolipoyllysine-residue acetyltransferase): ETW23_10320.
  Alternative to steps 1-3: Pyruvate => Acetyl-CoA. Pyruvate + CoA + NAD+ <=> Acetyl-CoA + CO2 + NADH + H+ (R00209, EC 1.2.1.104). Catalysed by pyruvate dehydrogenase E1 component subunit alpha: pdhA; pyruvate dehydrogenase E1 component subunit beta: ETW23_10315; pyruvate dehydrogenase E1 component: ETW23_22360; dihydrolipoyl dehydrogenase: lpdA; pyruvate dehydrogenase E2 component (dihydrolipoyllysine-residue acetyltransferase): ETW23_10320.
(4) Enzyme N6-(dihydrolipoyl)lysine <=> Enzyme N6-(lipoyl)lysine. Reaction R07618 (lpdA), as in step 6 of reaction sequence 1.

Further reactions
  Oxaloacetate => Phosphoenolpyruvate. ATP + Oxaloacetate <=> ADP + Phosphoenolpyruvate + CO2 (R00341, EC 4.1.1.49). Catalysed by phosphoenolpyruvate carboxykinase (ATP): ETW23_18030.
  Pyruvate => Oxaloacetate. ATP + Pyruvate + HCO3- <=> ADP + Orthophosphate + Oxaloacetate (R00344, EC 6.4.1.1). Catalysed by pyruvate carboxylase: ETW23_06345.

Compounds on the reference map, across all species
Pyruvate; Acetyl-CoA; 2-Oxoglutarate; Oxaloacetate; Succinate; Thiamin diphosphate; Phosphoenolpyruvate; Succinyl-CoA; Fumarate; (S)-Malate; Citrate; Isocitrate; cis-Aconitate; 2-(alpha-Hydroxyethyl)thiamine diphosphate; Oxalosuccinate; 3-Carboxy-1-hydroxypropyl-ThPP; Enzyme N6-(lipoyl)lysine; Enzyme N6-(dihydrolipoyl)lysine; [Dihydrolipoyllysine-residue succinyltransferase] S-succinyldihydrolipoyllysine; [Dihydrolipoyllysine-residue acetyltransferase] S-acetyldihydrolipoyllysine

Name of this pathway: Citrate cycle (TCA cycle) - Leisingera sp. NJS201
KEGG pathway lev00020
Class: Metabolism > Carbohydrate metabolism

The citrate cycle (TCA cycle, Krebs cycle) is an important aerobic pathway for the final steps of the oxidation of carbohydrates and fatty acids. The cycle starts with acetyl-CoA, the activated form of acetate, derived from glycolysis and pyruvate oxidation for carbohydrates and from beta oxidation of fatty acids. The two-carbon acetyl group in acetyl-CoA is transferred to the four-carbon compound of oxaloacetate to form the six-carbon compound of citrate. In a series of reactions two carbons in citrate are oxidized to CO2 and the reaction pathway supplies NADH for use in the oxidative phosphorylation and other metabolic processes. The pathway also supplies important precursor metabolites including 2-oxoglutarate. At the end of the cycle the remaining four-carbon part is transformed back to oxaloacetate. According to the genome sequence data, many organisms seem to lack genes for the full cycle, but contain genes for specific segments.

Modules complete in this genome
  Citrate cycle, first carbon oxidation, oxaloacetate => 2-oxoglutarate (M00010)
  Citrate cycle, second carbon oxidation, 2-oxoglutarate => oxaloacetate (M00011)
  Gluconeogenesis, oxaloacetate => fructose-6P (M00003)
  Citrate cycle (TCA cycle, Krebs cycle) (M00009)
  Pyruvate oxidation, pyruvate => acetyl-CoA (M00307)

Related pathways
  Glycolysis / Gluconeogenesis; Ascorbate and aldarate metabolism; Fatty acid biosynthesis; Fatty acid degradation; Oxidative phosphorylation; Arginine biosynthesis; Alanine, aspartate and glutamate metabolism; Valine, leucine and isoleucine degradation; Tyrosine metabolism; D-Amino acid metabolism; Glyoxylate and dicarboxylate metabolism
